No description (dengxiao01/model_contorl): Histidine metabolism
Organism: Klebsiella pneumoniae subsp. pneumoniae MGH 78578
10 reactions and 9 genes.
The model file names no subsystems; reactions are grouped by the subsystem or pathway that their identifiers have in BiGG, VMH, KEGG or MetaCyc, so a group may be only a fragment of its pathway.

reaction | equation | compartment | EC | gene rule | PMID
mnxr100642 | L-histidinol + phosphate <-> L-histidinol phosphate + H2O | generic compartment 1 | 3.1.3.15 | hisB;KPN78578_24350;KPN_02478 | -
mnxr95852 | 3-(imidazol-4-yl)-2-oxopropyl phosphate + L-glutamate <-> L-histidinol phosphate + 2-oxoglutarate | generic compartment 1 | 2.6.1.9 | hisC;KPN78578_24340;KPN_02477 | -
mnxr100813 | D-erythro-1-(imidazol-4-yl)glycerol 3-phosphate <-> 3-(imidazol-4-yl)-2-oxopropyl phosphate + H2O | generic compartment 1 | 4.2.1.19 | hisB;KPN78578_24350;KPN_02478 | -
mnxr103169 | 1-(5-phospho-beta-D-ribosyl)-5-[(5-phospho-beta-D-ribosylamino)methylideneamino]imidazole-4-carboxamide <-> 5-[(5-phospho-1-deoxy-D-ribulos-1-ylimino)methylamino]-1-(5-phospho-beta-D-ribosyl)imidazole-4-carboxamide | generic compartment 1 | 5.3.1.16 | hisA;KPN78578_24370;KPN_02480 | -
mnxr188249 | 5-amino-1-(5-phospho-beta-D-ribosyl)imidazole-4-carboxamide + D-erythro-1-(imidazol-4-yl)glycerol 3-phosphate + H(+) + L-glutamate <-> 5-[(5-phospho-1-deoxy-D-ribulos-1-ylimino)methylamino]-1-(5-phospho-beta-D-ribosyl)imidazole-4-carboxamide + L-glutamine | generic compartment 1 | 2.4.2.-, 4.1.3.-, 4.3.2.10 | hisF;KPN78578_24380;KPN_02481 | -
mnxr153057 | 5-phospho-alpha-D-ribose 1-diphosphate + ATP <-> diphosphate + 1-(5-phospho-beta-D-ribosyl)-ATP | generic compartment 1 | 2.4.2.17 | hisG;KPN78578_24320;KPN_02475 | -
mnxr191120 | L-histidine <-> trans-urocanate + NH4(+) | generic compartment 1 | 4.3.1.3 | hutH;KPN78578_07710;KPN_00796 | -
mnxr192048 | trans-urocanate + H(+) + H2O <-> 3-(4-oxo-4,5-dihydro-1H-imidazol-5-yl)propanoic acid | generic compartment 1 | 4.2.1.49 | hutU;KPN78578_07700;KPN_00795 | -
mnxr145318 | H(+) + N-formimidoyl-L-glutamate <-> 3-(4-oxo-4,5-dihydro-1H-imidazol-5-yl)propanoic acid + H2O | generic compartment 1 | 3.5.2.7 | hutI;KPN78578_07670;KPN_00792 | -
mnxr99593 | formamide + L-glutamate <-> N-formimidoyl-L-glutamate + H2O | generic compartment 1 | 3.5.3.8 | hutG;KPN78578_07680;KPN_00793 | -

Genes: hisB;KPN78578_24350;KPN_02478, hisA;KPN78578_24370;KPN_02480, hutI;KPN78578_07670;KPN_00792, hisG;KPN78578_24320;KPN_02475, hisF;KPN78578_24380;KPN_02481, hutH;KPN78578_07710;KPN_00796, hutU;KPN78578_07700;KPN_00795, hisC;KPN78578_24340;KPN_02477, hutG;KPN78578_07680;KPN_00793